Fructose and mannose metabolism in an organism or community that the file does not name
Subsystem of Model Exported from COBRA Toolbox (emilpaulitz/PCM), a genome-scale metabolic model of an organism or community that the file does not name. It holds 13 reactions and 5 genes.

1. ATP:D-fructose-6-phosphate 1-phosphotransferase, EC 2.7.1.11
   Adenosine 5-triphosphate + H+, proton + D-Fructose 6-phosphate + 0.226403 prot_G00442 → Adenosine 5-diphosphate + Fructose 1,6-bisphosphate  (chloroplast)
   Genes: ATBur_0_2G22030

2. ATP:D-fructose-6-phosphate 1-phosphotransferase, EC 2.7.1.11
   Adenosine 5-triphosphate + H+, proton + D-Fructose 6-phosphate + 0.226306 prot_G01406 → Adenosine 5-diphosphate + Fructose 1,6-bisphosphate  (chloroplast)
   Genes: ATBur_0_5G60320

3. ATP:D-fructose 6-phosphotransferase, EC 2.7.1.1, 2.7.1.4
   Adenosine 5-triphosphate + H+, proton + D-Fructose + 0.00129479 prot_Q9C524 → Adenosine 5-diphosphate + D-Fructose 6-phosphate  (chloroplast)
   Genes: At1g66430

4. D-mannose-6-phosphate aldose-ketose-isomerase (reversible), EC 5.3.1.8
   D-Fructose 6-phosphate + 0.44804 prot_standard → 2 H+, proton + D-Mannose 6-phosphate  (chloroplast)
   Note: Evidence and GPR from Uniprot or BRENDA

5. D-mannose-6-phosphate aldose-ketose-isomerase, EC 5.3.1.8
   2 H+, proton + D-Mannose 6-phosphate + 0.44804 prot_standard → D-Fructose 6-phosphate  (chloroplast)
   Note: Evidence and GPR from Uniprot or BRENDA

6. GDP:D-mannose-1-phosphate guanylyltransferase, EC 2.7.7.22
   H+, proton + D-Mannose 1-phosphate + Guanosine diphosphate + 0.44804 prot_standard → Orthophosphate + GDP-mannose  (chloroplast)
   Note: Evidence and GPR from Uniprot or BRENDA

7. GDP-alpha-D-mannose 4,6-hydro-lyase (GDP-4-dehydro-alpha-D-rhamnose-forming);, EC 4.2.1.47
   GDP-mannose + 1.28653 prot_Q9SNY3 → H2O, water + GDP-4-dehydro-6-deoxy-D-mannose  (chloroplast)
   Genes: At5g66280
   Note: Evidence and GPR from Uniprot or BRENDA

8. GDP-L-fucose:NADP+ 4-oxidoreductase (3,5-epimerizing), EC 1.1.1.271
   NADPH + H+, proton + GDP-4-dehydro-6-deoxy-D-mannose + 0.44804 prot_standard → NADP+ + GDP-L-fucose  (chloroplast)
   Note: Imported from aragem model, gpr from Uniprot

9. GTP:alpha-D-mannose-1-phosphate guanylyltransferase, EC 2.7.7.13
   H+, proton + D-Mannose 1-phosphate + Guanosine triphosphate + 0.44804 prot_standard → Diphosphate, Pyrophosphate + GDP-mannose  (chloroplast)
   Note: Imported from aragem model, gpr from Uniprot

10. D-mannose 6-phosphate 1,6-phosphomutase, EC 5.4.2.8
   2 H+, proton + D-Mannose 6-phosphate + 0.44804 prot_standard → D-Mannose 1-phosphate  (chloroplast)
   Note: Evidence and GPR from Uniprot or BRENDA

11. D-mannose 6-phosphate 1,6-phosphomutase (reversible), EC 5.4.2.8
   D-Mannose 1-phosphate + 0.44804 prot_standard → 2 H+, proton + D-Mannose 6-phosphate  (chloroplast)
   Note: Evidence and GPR from Uniprot or BRENDA

12. D-glyceraldehyde-3-phosphate aldose-ketose-isomerase, EC 5.3.1.1
   Glyceraldehyde 3-phosphate + 0.00227297 prot_G00595 → glycerone phosphate  (chloroplast)
   Genes: ATBur_0_2G20880

13. D-glyceraldehyde-3-phosphate aldose-ketose-isomerase (reversible), EC 5.3.1.1
   glycerone phosphate + 0.00709671 prot_G00595 → Glyceraldehyde 3-phosphate  (chloroplast)
   Genes: ATBur_0_2G20880